Pathway: Metabolic pathways - Peteryoungia desertarenae (part 6 of 9)
KEGG pathway pdes01100
Organism: Peteryoungia desertarenae (Prokaryotes > Bacteria > Alphaproteobacteria > Peteryoungia)
Genes are placed on KEGG's reference pathway by orthology. The organism may not use every step.
Only part of this genome's gene assignments is listed here.

## Further reactions
- Propanoyl-CoA <=> Enzyme N6-(S-propyldihydrolipoyl)lysine. Propanoyl-CoA + Enzyme N6-(dihydrolipoyl)lysine <=> CoA + Enzyme N6-(S-propyldihydrolipoyl)lysine (R10998, EC 2.3.1.168). Catalysed by 2-oxoisovalerate dehydrogenase E2 component (dihydrolipoyl transacylase): FE840_020295.
- Fumarate <=> L-Aspartate. L-Aspartate <=> Fumarate + Ammonia (R00490, EC 4.3.1.1). Catalysed by aspartate ammonia-lyase: FE840_017515.
- L-Glutamate <=> L-Glutamine. L-Glutamine + H2O <=> L-Glutamate + Ammonia (R00256, EC 3.5.1.2, 6.3.5.5). Catalysed by glutaminase: FE840_014675; carbamoyl-phosphate synthase large subunit: carB; carbamoyl-phosphate synthase small subunit: carA; phosphoribosylformylglycinamidine synthase subunit PurQ / glutaminase: purQ.
- L-Glutamate <=> D-Glutamate (R00260, EC 5.1.1.3). Catalysed by glutamate racemase: FE840_014710.
- 2-Oxoglutarate <=> L-Glutamate. 2 L-Glutamate + NADP+ <=> L-Glutamine + 2-Oxoglutarate + NADPH + H+ (R00114, EC 1.4.1.13). Catalysed by glutamate synthase (NADPH) large chain: gltB; glutamate synthase (NADPH) small chain: FE840_000270.
- L-Glutamate <=> (S)-1-Pyrroline-5-carboxylate. (S)-1-Pyrroline-5-carboxylate + NAD+ + 2 H2O <=> L-Glutamate + NADH + H+ (R00707, EC 1.2.1.88). Catalysed by RHH-type transcriptional regulator, proline utilization regulon repressor / proline dehydrogenase / delta 1-pyrroline-5-carboxylate dehydrogenase: putA.
- 2-Oxoglutarate <=> L-Glutamate. L-Glutamate + NAD+ + H2O <=> 2-Oxoglutarate + Ammonia + NADH + H+ (R00243, EC 1.4.1.2). Catalysed by glutamate dehydrogenase: FE840_004345.
- Glyoxylate <=> Glycolate. Glycolate + NADP+ <=> Glyoxylate + NADPH + H+ (R00465, EC 1.1.1.79). Catalysed by glyoxylate/hydroxypyruvate reductase: FE840_005590.
- (4R)-4-Hydroxy-2-oxoglutarate <=> L-erythro-4-Hydroxyglutamate. L-erythro-4-Hydroxyglutamate + 2-Oxoglutarate <=> (4R)-4-Hydroxy-2-oxoglutarate + L-Glutamate (R05052, EC 2.6.1.1). Catalysed by aspartate aminotransferase: FE840_016070.
- L-erythro-4-Hydroxyglutamate <=> L-1-Pyrroline-3-hydroxy-5-carboxylate. L-1-Pyrroline-3-hydroxy-5-carboxylate + NAD+ + 2 H2O <=> L-erythro-4-Hydroxyglutamate + NADH + H+ (R04444, EC 1.2.1.88). Catalysed by RHH-type transcriptional regulator, proline utilization regulon repressor / proline dehydrogenase / delta 1-pyrroline-5-carboxylate dehydrogenase: putA.
- L-erythro-4-Hydroxyglutamate <=> L-1-Pyrroline-3-hydroxy-5-carboxylate. L-1-Pyrroline-3-hydroxy-5-carboxylate + NADP+ + 2 H2O <=> L-erythro-4-Hydroxyglutamate + NADPH + H+ (R04445, EC 1.2.1.88). Catalysed by RHH-type transcriptional regulator, proline utilization regulon repressor / proline dehydrogenase / delta 1-pyrroline-5-carboxylate dehydrogenase: putA.
- L-erythro-4-Hydroxyglutamate <=> L-4-Hydroxyglutamate semialdehyde. L-erythro-4-Hydroxyglutamate + NADH + H+ <=> L-4-Hydroxyglutamate semialdehyde + NAD+ + H2O (R05051, EC 1.2.1.88). Catalysed by RHH-type transcriptional regulator, proline utilization regulon repressor / proline dehydrogenase / delta 1-pyrroline-5-carboxylate dehydrogenase: putA.
- (4R)-4-Hydroxy-2-oxoglutarate <=> L-erythro-4-Hydroxyglutamate. D-Aspartate + (4R)-4-Hydroxy-2-oxoglutarate <=> Oxaloacetate + L-erythro-4-Hydroxyglutamate (R05053, EC 2.6.1.21). Catalysed by D-alanine transaminase: FE840_013190.
- Glyoxylate <=> Glycolate. Glycolate + Acceptor <=> Glyoxylate + Reduced acceptor (R00476, EC 1.1.99.14). Catalysed by glycolate dehydrogenase FAD-linked subunit: FE840_008035; glycolate dehydrogenase FAD-binding subunit: FE840_008040; glycolate dehydrogenase iron-sulfur subunit: glcF.
- Glycolaldehyde <=> Glycolate. Glycolaldehyde + NAD+ + H2O <=> Glycolate + NADH + H+ (R01333, EC 1.2.1.21). Catalysed by lactaldehyde dehydrogenase / glycolaldehyde dehydrogenase: aldA (FE840_003225).
- Pyridoxine <=> Pyridoxine phosphate. ATP + Pyridoxine <=> ADP + Pyridoxine phosphate (R01909, EC 2.7.1.35). Catalysed by pyridoxine kinase: pdxY (FE840_004340).
- Glycine <=> L-2-Amino-3-oxobutanoic acid. Acetyl-CoA + Glycine <=> CoA + L-2-Amino-3-oxobutanoic acid (R00371, EC 2.3.1.29). Catalysed by glycine C-acetyltransferase: FE840_015925.
- Glycine <=> L-Threonine. L-Threonine <=> Glycine + Acetaldehyde (R00751, EC 4.1.2.48). Catalysed by threonine aldolase: FE840_000295.
- L-Threonine <=> L-2-Amino-3-oxobutanoic acid. L-Threonine + NAD+ <=> L-2-Amino-3-oxobutanoic acid + NADH + H+ (R01465, EC 1.1.1.103). Catalysed by threonine 3-dehydrogenase: tdh (FE840_015920).
- L-Aspartate <=> D-Aspartate (R00491, EC 5.1.1.13). Catalysed by aspartate racemase: FE840_015230.
- Pyruvate <=> (S)-Lactate. (S)-Lactate + 2 Ferricytochrome c <=> Pyruvate + 2 Ferrocytochrome c + 2 H+ (R00196, EC 1.1.2.3). Catalysed by L-lactate dehydrogenase (cytochrome): FE840_001240.
- Acetate <=> Acetyl adenylate. ATP + Acetate <=> Diphosphate + Acetyl adenylate (R00316, EC 6.2.1.1). Catalysed by acetyl-CoA synthetase: FE840_002760, acs.
- Acetyl adenylate <=> Acetyl-CoA. Acetyl adenylate + CoA <=> AMP + Acetyl-CoA (R00236, EC 6.2.1.1). Catalysed by acetyl-CoA synthetase: FE840_002760, acs.
- Acetaldehyde <=> Acetate. Acetaldehyde + NAD+ + H2O <=> Acetate + NADH + H+ (R00710, EC 1.2.1.3). Catalysed by aldehyde dehydrogenase (NAD+): FE840_017115.
- Acetaldehyde <=> Acetate. Acetaldehyde + NADP+ + H2O <=> Acetate + NADPH + H+ (R00711, EC 1.2.1.-). Catalysed by aldehyde dehydrogenase: FE840_016180.
- Methylphosphonate <=> alpha-D-Ribose 1-methylphosphonate 5-triphosphate. ATP + Methylphosphonate <=> alpha-D-Ribose 1-methylphosphonate 5-triphosphate + Adenine (R10185, EC 2.7.8.37). Catalysed by alpha-D-ribose 1-methylphosphonate 5-triphosphate synthase subunit PhnL: phnL (FE840_005495); alpha-D-ribose 1-methylphosphonate 5-triphosphate synthase subunit PhnI: FE840_005510; alpha-D-ribose 1-methylphosphonate 5-triphosphate synthase subunit PhnH: phnH (FE840_005515); alpha-D-ribose 1-methylphosphonate 5-triphosphate synthase subunit PhnG: phnG (FE840_005520).
- alpha-D-Ribose 1-methylphosphonate 5-triphosphate <=> alpha-D-Ribose 1-methylphosphonate 5-phosphate. alpha-D-Ribose 1-methylphosphonate 5-triphosphate + H2O <=> alpha-D-Ribose 1-methylphosphonate 5-phosphate + Diphosphate (R10186, EC 3.6.1.63). Catalysed by alpha-D-ribose 1-methylphosphonate 5-triphosphate diphosphatase: FE840_001690, FE840_005460, FE840_019920.
- alpha-D-Ribose 1-methylphosphonate 5-phosphate <=> alpha-D-Ribose 1,2-cyclic phosphate 5-phosphate. alpha-D-Ribose 1-methylphosphonate 5-phosphate + S-Adenosyl-L-methionine + Reduced acceptor <=> alpha-D-Ribose 1,2-cyclic phosphate 5-phosphate + Methane + L-Methionine + 5'-Deoxyadenosine + Acceptor (R10204, EC 4.7.1.1). Catalysed by alpha-D-ribose 1-methylphosphonate 5-phosphate C-P lyase: FE840_005505.
- alpha-D-Ribose 1,2-cyclic phosphate 5-phosphate <=> D-Ribose 1,5-bisphosphate. alpha-D-Ribose 1,2-cyclic phosphate 5-phosphate + H2O <=> D-Ribose 1,5-bisphosphate (R10205, EC 3.1.4.55). Catalysed by phosphoribosyl 1,2-cyclic phosphate phosphodiesterase: FE840_013525.
- D-Ribose 1,5-bisphosphate <=> 5-Phospho-alpha-D-ribose 1-diphosphate. D-Ribose 1,5-bisphosphate + ATP <=> 5-Phospho-alpha-D-ribose 1-diphosphate + ADP (R06836, EC 2.7.4.23). Catalysed by ribose 1,5-bisphosphokinase: phnN (FE840_005455).
- (S)-Lactate <=> Lactoyl-CoA. Lactoyl-CoA + Propanoate <=> (S)-Lactate + Propanoyl-CoA (R01449, EC 2.8.3.1). Catalysed by propionate CoA-transferase: FE840_019805.
- Methylglyoxal <=> Pyruvate. Methylglyoxal + NAD+ + H2O <=> Pyruvate + NADH + H+ (R00203, EC 1.2.1.22). Catalysed by lactaldehyde dehydrogenase / glycolaldehyde dehydrogenase: aldA.
- Pyruvate <=> (R)-Lactate. (R)-Lactate + 2 Ferricytochrome c <=> Pyruvate + 2 Ferrocytochrome c + 2 H+ (R00197, EC 1.1.2.4). Catalysed by D-lactate dehydrogenase (cytochrome): FE840_015360.
- Pyruvate <=> Acetyl-CoA. Pyruvate + CoA + NAD+ <=> Acetyl-CoA + CO2 + NADH + H+ (R00209, EC 1.2.1.104). Catalysed by pyruvate dehydrogenase E1 component subunit alpha: pdhA (FE840_013095); pyruvate dehydrogenase E1 component subunit beta: FE840_013100; dihydrolipoyl dehydrogenase: FE840_003300, lpdA; pyruvate dehydrogenase E2 component (dihydrolipoyllysine-residue acetyltransferase): FE840_013105.
- Pyruvate <=> (S)-Lactate. (S)-Lactate + NAD+ <=> Pyruvate + NADH + H+ (R00703, EC 1.1.1.27). Catalysed by L-lactate dehydrogenase: FE840_003215.
- Pyruvate <=> L-Cysteine. L-Cysteine + H2O <=> Hydrogen sulfide + Pyruvate + Ammonia (R00782, EC 4.4.1.13). Catalysed by cysteine-S-conjugate beta-lyase: FE840_012735.
- L-Cystine <=> Thiocysteine. L-Cystine + H2O <=> Pyruvate + Ammonia + Thiocysteine (R02408, EC 4.4.1.13). Catalysed by cysteine-S-conjugate beta-lyase: FE840_012735.
- L-Cysteate <=> 3-Sulfopyruvate. L-Cysteate + 2-Oxoglutarate <=> 3-Sulfopyruvate + L-Glutamate (R02433, EC 2.6.1.1). Catalysed by aspartate aminotransferase: FE840_016070.
- Pyruvate <=> D-Alanine. D-Alanine + 2-Oxoglutarate <=> Pyruvate + D-Glutamate (R01148, EC 2.6.1.21). Catalysed by D-alanine transaminase: FE840_013190.
- D-Alanine <=> D-Alanyl-D-alanine. ATP + 2 D-Alanine <=> ADP + Orthophosphate + D-Alanyl-D-alanine (R01150, EC 6.3.2.4). Catalysed by D-alanine-D-alanine ligase: FE840_015540.
- Pyruvate <=> D-Alanine. D-Amino acid + Pyruvate <=> 2-Oxo acid + D-Alanine (R01344, EC 2.6.1.21). Catalysed by D-alanine transaminase: FE840_013190.
- Pyruvate <=> Mercaptopyruvate. Mercaptopyruvate + Thioredoxin <=> Hydrogen sulfide + Pyruvate + Thioredoxin disulfide (R03105, EC 2.8.1.2). Catalysed by thiosulfate/3-mercaptopyruvate sulfurtransferase: sseA (FE840_012375).
- 3-Sulfinylpyruvate <=> 3-Sulfino-L-alanine. 3-Sulfino-L-alanine + 2-Oxoglutarate <=> 3-Sulfinylpyruvate + L-Glutamate (R02619, EC 2.6.1.1). Catalysed by aspartate aminotransferase: FE840_016070.
- L-Cysteine + [Enzyme]-cysteine <=> [Enzyme]-S-sulfanylcysteine. [Enzyme]-cysteine + L-Cysteine <=> [Enzyme]-S-sulfanylcysteine + L-Alanine (R07460, EC 2.8.1.7). Catalysed by cysteine desulfurase: FE840_014445.
- Mercaptopyruvate <=> L-Cysteine. L-Cysteine + 2-Oxoglutarate <=> Mercaptopyruvate + Glutamate (R00896, EC 2.6.1.1). Catalysed by aspartate aminotransferase: FE840_016070.
- Phosphoenolpyruvate <=> Pyruvate. Nucleoside triphosphate + Pyruvate <=> NDP + Phosphoenolpyruvate (R02320, EC 2.7.1.40). Catalysed by pyruvate kinase: pyk, FE840_007000.
- Oxaloacetate <=> L-Aspartate. L-Aspartate + H2O + Oxygen <=> Oxaloacetate + Ammonia + Hydrogen peroxide (R00357, EC 1.4.3.16). Catalysed by L-aspartate oxidase: FE840_010625.
- Glyoxylate <=> Glycolate. Glycolate + NAD+ <=> Glyoxylate + NADH + H+ (R00717, EC 1.1.1.26, 1.1.1.29). Catalysed by glyoxylate reductase: FE840_005380; glycerate dehydrogenase: FE840_001835.
- 2-Oxoglutarate <=> Succinyl-CoA. 2-Oxoglutarate + CoA + NAD+ <=> Succinyl-CoA + CO2 + NADH + H+ (R08549, EC 1.2.1.105). Catalysed by 2-oxoglutarate dehydrogenase E1 component: FE840_003320; dihydrolipoyl dehydrogenase: FE840_003300, lpdA; 2-oxoglutarate dehydrogenase E2 component (dihydrolipoamide succinyltransferase): odhB.
- D-Glutamate <=> D-Glutamine. D-Glutamine + H2O <=> D-Glutamate + Ammonia (R01579, EC 3.5.1.2). Catalysed by glutaminase: FE840_014675; phosphoribosylformylglycinamidine synthase subunit PurQ / glutaminase: purQ.
- Long-chain acyl-[acyl-carrier protein] <=> 5'-Methylthioadenosine. Acyl-[acyl-carrier protein] + S-Adenosyl-L-methionine <=> Acyl-carrier protein + 5'-Methylthioadenosine + N-Acyl-L-homoserine lactone (R08940, EC 2.3.1.184). Catalysed by acyl homoserine lactone synthase: FE840_014870.
- Succinate semialdehyde <=> 2,4-Dihydroxyhept-2-enedioate. Succinate semialdehyde + Pyruvate <=> 2,4-Dihydroxyhept-2-enedioate (R01647, EC 4.1.2.52). Catalysed by 4-hydroxy-2-oxoheptanedioate aldolase: FE840_017135.
- 2-Hydroxy-6-oxoocta-2,4,7-trienoate <=> 3-Vinylcatechol. 3-Vinylcatechol + Oxygen <=> 2-Hydroxy-6-oxoocta-2,4,7-trienoate (R05404, EC 1.13.11.2). Catalysed by catechol 2,3-dioxygenase: FE840_008475.
- 2-Methylpropanoyl-CoA <=> 2-Methylprop-2-enoyl-CoA. 2-Methylpropanoyl-CoA + Acceptor <=> 2-Methylprop-2-enoyl-CoA + Reduced acceptor (R02661, EC 1.3.8.1, 1.3.8.7). Catalysed by butyryl-CoA dehydrogenase: FE840_020310; acyl-CoA dehydrogenase: FE840_000785.
- 2-Methylprop-2-enoyl-CoA <=> (S)-3-Hydroxyisobutyryl-CoA. 2-Methylprop-2-enoyl-CoA + H2O <=> (S)-3-Hydroxyisobutyryl-CoA (R04224, EC 4.2.1.17). Catalysed by enoyl-CoA hydratase: FE840_006275; 3-hydroxyacyl-CoA dehydrogenase / enoyl-CoA hydratase / 3-hydroxybutyryl-CoA epimerase: FE840_006985.
- (S)-3-Hydroxyisobutyrate <=> (S)-Methylmalonate semialdehyde. (S)-3-Hydroxyisobutyrate + NAD+ <=> (S)-Methylmalonate semialdehyde + NADH + H+ (R05066, EC 1.1.1.31). Catalysed by 3-hydroxyisobutyrate dehydrogenase: FE840_015055, mmsB (FE840_020285).
- (S)-Methylmalonate semialdehyde <=> Propanoyl-CoA. (S)-Methylmalonate semialdehyde + CoA + NAD+ <=> Propanoyl-CoA + CO2 + NADH + H+ (R00935, EC 1.2.1.27). Catalysed by malonate-semialdehyde dehydrogenase (acetylating) / methylmalonate-semialdehyde dehydrogenase: FE840_007655.
- (S)-Methylmalonate semialdehyde <=> Methylmalonate. (S)-Methylmalonate semialdehyde + NAD+ + H2O <=> Methylmalonate + NADH + H+ (R03869, EC 1.2.1.3). Catalysed by aldehyde dehydrogenase (NAD+): FE840_017115.
- (S)-Methylmalonate semialdehyde <=> L-3-Aminoisobutanoate. L-Alanine + (S)-Methylmalonate semialdehyde <=> Pyruvate + L-3-Aminoisobutanoate (R04187, EC 2.6.1.18). Catalysed by beta-alanine--pyruvate transaminase: FE840_016725.
- 2-Methylpropanoyl-CoA <=> [Dihydrolipoyllysine-residue (2-methylpropanoyl)transferase] S-(2-methylpropanoyl)dihydrolipoyllysine. 2-Methylpropanoyl-CoA + Enzyme N6-(dihydrolipoyl)lysine <=> CoA + [Dihydrolipoyllysine-residue (2-methylpropanoyl)transferase] S-(2-methylpropanoyl)dihydrolipoyllysine (R02662, EC 2.3.1.168). Catalysed by 2-oxoisovalerate dehydrogenase E2 component (dihydrolipoyl transacylase): FE840_020295.
- Phenylpyruvate <=> 2-Hydroxyphenylacetate. Phenylpyruvate + Oxygen <=> 2-Hydroxyphenylacetate + CO2 (R01372, EC 1.13.11.27). Catalysed by 4-hydroxyphenylpyruvate dioxygenase: hppD.
- D-Phenylalanine <=> Phenylpyruvate. D-Phenylalanine + 2-Oxoglutarate <=> Phenylpyruvate + D-Glutamate (R01582, EC 2.6.1.21). Catalysed by D-alanine transaminase: FE840_013190.
- 2-Phenylacetamide <=> Phenylacetic acid. 2-Phenylacetamide + H2O <=> Phenylacetic acid + Ammonia (R02540, EC 3.5.1.4). Catalysed by amidase: FE840_010430, FE840_015975, FE840_019120.
- 3-Fumarylpyruvate <=> Fumarate + Pyruvate. 3-Fumarylpyruvate + H2O <=> Fumarate + Pyruvate (R01085, EC 3.7.1.20). Catalysed by fumarylpyruvate hydrolase: FE840_000355.
- L-Phenylalanine <=> 2-Phenylacetamide. L-Phenylalanine + Oxygen <=> 2-Phenylacetamide + CO2 (R00698, EC 1.11.1.21). Catalysed by catalase-peroxidase: katG (FE840_001475).
- L-Phenylalanine <=> L-Tyrosine. Tetrahydrobiopterin + L-Phenylalanine + Oxygen <=> Dihydrobiopterin + L-Tyrosine + H2O (R01795, EC 1.14.16.1). Catalysed by phenylalanine-4-hydroxylase: phhA (FE840_002520).
- Mandelonitrile <=> Prunasin. Prunasin + H2O <=> Mandelonitrile + D-Glucose (R02558, EC 3.2.1.21). Catalysed by beta-glucosidase: FE840_001510.
- Prunasin <=> Amygdalin. Prunasin + D-Glucose <=> Amygdalin + H2O (R02985, EC 3.2.1.21). Catalysed by beta-glucosidase: FE840_001510.
- Quercetin <=> Isoquercitrin. Isoquercitrin + H2O <=> Quercetin + beta-D-Glucose (R13065, EC 3.2.1.21). Catalysed by beta-glucosidase: FE840_001510.
- Ferulate <=> Feruloyl-CoA. Ferulate + CoA + ATP <=> Feruloyl-CoA + Products of ATP breakdown (R05744, EC 6.2.1.34). Catalysed by trans-feruloyl-CoA synthase: FE840_020145.
- 4-Coumaryl alcohol <=> p-Hydroxyphenyl lignin (R04007, EC 1.11.1.21). Catalysed by catalase-peroxidase: katG.
- Coniferyl alcohol <=> Guaiacyl lignin (R02596, EC 1.11.1.21). Catalysed by catalase-peroxidase: katG.
- Sinapyl alcohol <=> Syringyl lignin (R03919, EC 1.11.1.21). Catalysed by catalase-peroxidase: katG.
- Itaconate <=> Itaconyl-CoA. ATP + Itaconate + CoA <=> ADP + Orthophosphate + Itaconyl-CoA (R02404, EC 6.2.1.5). Catalysed by succinyl-CoA synthetase alpha subunit: sucD; succinyl-CoA synthetase beta subunit: sucC.
- Glycerone phosphate <=> Methylglyoxal. Glycerone phosphate <=> Methylglyoxal + Orthophosphate (R01016, EC 4.2.3.3). Catalysed by methylglyoxal synthase: FE840_005550.
- 2-Deoxy-5-keto-D-gluconic acid 6-phosphate <=> 2-Deoxy-5-keto-D-gluconic acid. 2-Deoxy-5-keto-D-gluconic acid + ATP <=> 2-Deoxy-5-keto-D-gluconic acid 6-phosphate + ADP (R05661, EC 2.7.1.92). Catalysed by 5-dehydro-2-deoxygluconokinase: iolC (FE840_001925).
- D-Fructose 6-phosphate <=> D-Fructose 1,6-bisphosphate. Diphosphate + D-Fructose 6-phosphate <=> Orthophosphate + D-Fructose 1,6-bisphosphate (R00764, EC 2.7.1.90). Catalysed by diphosphate-dependent phosphofructokinase: FE840_015640.
- D-Ribulose 5-phosphate <=> D-Ribulose. ATP + D-Ribulose <=> ADP + D-Ribulose 5-phosphate (R01526, EC 2.7.1.47). Catalysed by D-ribulokinase: FE840_017200.
- GTP <=> GMP. GTP + H2O <=> GMP + Diphosphate (R00426, EC 3.6.1.9). Catalysed by nucleoside triphosphate diphosphatase: mazG.
- GTP <=> Guanosine 3'-diphosphate 5'-triphosphate. ATP + GTP <=> AMP + Guanosine 3'-diphosphate 5'-triphosphate (R00429, EC 2.7.6.5). Catalysed by GTP diphosphokinase / guanosine-3',5'-bis(diphosphate) 3'-diphosphatase: FE840_010545.
- Guanosine 3'-diphosphate 5'-triphosphate <=> Guanosine 3',5'-bis(diphosphate). Guanosine 3'-diphosphate 5'-triphosphate + H2O <=> Guanosine 3',5'-bis(diphosphate) + Orthophosphate (R03409, EC 3.6.1.11, 3.6.1.40). Catalysed by exopolyphosphatase / guanosine-5'-triphosphate,3'-diphosphate pyrophosphatase: FE840_007890, ppx (FE840_011050).
- Guanosine 3',5'-bis(diphosphate) <=> GDP. Guanosine 3',5'-bis(diphosphate) + H2O <=> GDP + Diphosphate (R00336, EC 3.1.7.2). Catalysed by GTP diphosphokinase / guanosine-3',5'-bis(diphosphate) 3'-diphosphatase: FE840_010545.
- GDP <=> GTP. GTP + Pyruvate <=> GDP + Phosphoenolpyruvate (R00430, EC 2.7.1.40). Catalysed by pyruvate kinase: pyk, FE840_007000.
- GTP <=> 3',5'-Cyclic GMP. GTP <=> 3',5'-Cyclic GMP + Diphosphate (R00434, EC 4.6.1.1). Catalysed by adenylate cyclase: FE840_015915.
- Guanine <=> GMP. GMP + Diphosphate <=> Guanine + 5-Phospho-alpha-D-ribose 1-diphosphate (R01229, EC 2.4.2.22, 2.4.2.8). Catalysed by hypoxanthine phosphoribosyltransferase: hpt (FE840_002900); xanthine phosphoribosyltransferase: gpt (FE840_012260).
- Xanthine <=> Xanthosine 5'-phosphate. Xanthosine 5'-phosphate + Diphosphate <=> Xanthine + 5-Phospho-alpha-D-ribose 1-diphosphate (R02142, EC 2.4.2.22, 2.4.2.8). Catalysed by hypoxanthine phosphoribosyltransferase: hpt; xanthine phosphoribosyltransferase: gpt.
- Xanthosine 5'-phosphate <=> Xanthosine. Xanthosine 5'-phosphate + H2O <=> Xanthosine + Orthophosphate (R02719, EC 3.1.3.5). Catalysed by 5'/3'-nucleotidase: surE; 5'-nucleotidase / UDP-sugar diphosphatase: FE840_000210.
- dGTP <=> dGMP. dGTP + H2O <=> dGMP + Diphosphate (R01855, EC 3.6.1.-). Catalysed by XTP/dITP diphosphohydrolase: rdgB (FE840_006295).
- dGTP <=> Deoxyguanosine. dGTP + H2O <=> Deoxyguanosine + Triphosphate (R01856, EC 3.1.5.1). Catalysed by dGTPase: FE840_012475.
- Deoxyguanosine <=> dGMP. dGMP + H2O <=> Deoxyguanosine + Orthophosphate (R01968, EC 3.1.3.5, 3.1.3.89). Catalysed by 5'/3'-nucleotidase: surE; 5'-nucleotidase: FE840_010655; 5'-nucleotidase / UDP-sugar diphosphatase: FE840_000210.
- Dihydrofolate <=> Folate. Dihydrofolate + NAD+ <=> Folate + NADH + H+ (R02235, EC 1.5.1.3). Catalysed by dihydrofolate reductase: FE840_015315.
- Folate <=> Tetrahydrofolate. Tetrahydrofolate + 2 NAD+ <=> Folate + 2 NADH + 2 H+ (R00937, EC 1.5.1.3). Catalysed by dihydrofolate reductase: FE840_015315.
- Tetrahydrofolate <=> 10-Formyltetrahydrofolate. 10-Formyltetrahydrofolate + H2O <=> Formate + Tetrahydrofolate (R00944, EC 3.5.1.10). Catalysed by formyltetrahydrofolate deformylase: purU (FE840_000860), purU (FE840_019605).
- Folinic acid <=> 5,10-Methenyltetrahydrofolate. ATP + Folinic acid + H+ <=> ADP + Orthophosphate + 5,10-Methenyltetrahydrofolate (R02301, EC 6.3.3.2). Catalysed by 5-formyltetrahydrofolate cyclo-ligase: FE840_017390.
- Tetrahydrofolate <=> 10-Formyltetrahydrofolate. L-Methionyl-tRNA + 10-Formyltetrahydrofolate <=> Tetrahydrofolate + N-Formylmethionyl-tRNA (R03940, EC 2.1.2.9). Catalysed by methionyl-tRNA formyltransferase: FE840_006535.
- Tetrahydrofolate <=> 5,10-Methenyltetrahydrofolate. 5'-Phosphoribosylglycinamide + 5,10-Methenyltetrahydrofolate + H2O <=> 5'-Phosphoribosyl-N-formylglycinamide + Tetrahydrofolate (R04326, EC 2.1.2.2). Catalysed by phosphoribosylglycinamide formyltransferase 1: FE840_011025.
- Folate <=> Tetrahydrofolate. Tetrahydrofolate + 2 NADP+ <=> Folate + 2 NADPH + 2 H+ (R00940, EC 1.5.1.3). Catalysed by dihydrofolate reductase: FE840_015315.
- Dihydrofolate <=> Folate. Dihydrofolate + NADP+ <=> Folate + NADPH + H+ (R02236, EC 1.5.1.3). Catalysed by dihydrofolate reductase: FE840_015315.
- L-Methionine <=> Methanethiol. O-Acetyl-L-homoserine + Methanethiol <=> L-Methionine + Acetate (R00651, EC 2.5.1.49). Catalysed by O-acetylhomoserine (thiol)-lyase: FE840_011355.
- Thiosulfate <=> Sulfite. Thiosulfate + Cyanide ion <=> Sulfite + Thiocyanate (R01931, EC 2.8.1.1). Catalysed by thiosulfate/3-mercaptopyruvate sulfurtransferase: sseA.
- AMP <=> Adenine. AMP + H2O <=> Adenine + D-Ribose 5-phosphate (R00182, EC 3.2.2.4). Catalysed by AMP nucleosidase: FE840_010415.
- Adenosine <=> Adenine. Adenosine + Orthophosphate <=> Adenine + alpha-D-Ribose 1-phosphate (R01561, EC 2.4.2.1). Catalysed by purine-nucleoside/S-methyl-5'-thioadenosine phosphorylase / adenosine deaminase: pgeF.
- AMP <=> Adenine. AMP + Diphosphate <=> Adenine + 5-Phospho-alpha-D-ribose 1-diphosphate (R00190, EC 2.4.2.7). Catalysed by adenine phosphoribosyltransferase: FE840_016270.
- ATP <=> AMP. ATP + H2O <=> AMP + Diphosphate (R00087, EC 3.6.1.9). Catalysed by nucleoside triphosphate diphosphatase: mazG.
- ATP <=> 3',5'-Cyclic AMP. ATP <=> 3',5'-Cyclic AMP + Diphosphate (R00089, EC 4.6.1.1). Catalysed by adenylate cyclase: FE840_015915.
- dATP <=> dADP. dATP + Pyruvate <=> dADP + Phosphoenolpyruvate (R01138, EC 2.7.1.40). Catalysed by pyruvate kinase: pyk, FE840_007000.
- dADP <=> dAMP. ATP + dAMP <=> ADP + dADP (R01547, EC 2.7.4.3). Catalysed by adenylate kinase: FE840_012145.
- dAMP <=> Deoxyadenosine. dAMP + H2O <=> Deoxyadenosine + Orthophosphate (R02088, EC 3.1.3.5, 3.1.3.89). Catalysed by 5'/3'-nucleotidase: surE; 5'-nucleotidase: FE840_010655; 5'-nucleotidase / UDP-sugar diphosphatase: FE840_000210.
- Deoxyadenosine <=> Deoxyinosine. Deoxyadenosine + H2O <=> Deoxyinosine + Ammonia (R02556, EC 3.5.4.4). Catalysed by adenosine deaminase: FE840_005675.
- Cob(I)yrinate a,c diamide <=> Adenosyl cobyrinate a,c diamide. Cob(I)yrinate a,c diamide + ATP <=> Adenosyl cobyrinate a,c diamide + Triphosphate (R05220, EC 2.5.1.17). Catalysed by cob(I)alamin adenosyltransferase: FE840_002810; cob(I)alamin adenosyltransferase: cobO.
- Phytyl diphosphate <=> Geranylgeranyl diphosphate. Geranylgeranyl diphosphate + 3 H+ + 3 NADPH <=> Phytyl diphosphate + 3 NADP+ (R02063, EC 1.3.1.83). Catalysed by geranylgeranyl diphosphate/geranylgeranyl-bacteriochlorophyllide a reductase: FE840_002465.
- 1-(5'-Phosphoribosyl)-5-amino-4-imidazolecarboxamide <=> 5-Amino-4-imidazolecarboxyamide. 1-(5'-Phosphoribosyl)-5-amino-4-imidazolecarboxamide + Diphosphate <=> 5-Amino-4-imidazolecarboxyamide + 5-Phospho-alpha-D-ribose 1-diphosphate (R04378, EC 2.4.2.7). Catalysed by adenine phosphoribosyltransferase: FE840_016270.
- Hypoxanthine <=> Adenine. Adenine + H2O <=> Hypoxanthine + Ammonia (R01244, EC 3.5.4.2). Catalysed by adenine deaminase: ade (FE840_001115).
- IMP <=> Hypoxanthine. IMP + Diphosphate <=> Hypoxanthine + 5-Phospho-alpha-D-ribose 1-diphosphate (R01132, EC 2.4.2.8). Catalysed by hypoxanthine phosphoribosyltransferase: hpt.
- all-trans-Neurosporene <=> Chloroxanthin. all-trans-Neurosporene + H2O <=> Chloroxanthin (R07532, EC 4.2.1.131). Catalysed by carotenoid 1,2-hydratase: FE840_002300.
- Chloroxanthin <=> 3,4-Dihydrospheroidene. Chloroxanthin + S-Adenosyl-L-methionine <=> 3,4-Dihydrospheroidene + S-Adenosyl-L-homocysteine (R07533, EC 2.1.1.210). Catalysed by demethylspheroidene O-methyltransferase: FE840_002315.
- Chloroxanthin <=> Demethylspheroidene (R07534, EC 1.3.99.27). Catalysed by 1-hydroxycarotenoid 3,4-desaturase: crtI.
- Demethylspheroidene <=> Spheroidene. Demethylspheroidene + S-Adenosyl-L-methionine <=> Spheroidene + S-Adenosyl-L-homocysteine (R07535, EC 2.1.1.210). Catalysed by demethylspheroidene O-methyltransferase: FE840_002315.
- Spheroidene <=> Hydroxyspheroidene. Spheroidene + H2O <=> Hydroxyspheroidene (R07536, EC 4.2.1.131). Catalysed by carotenoid 1,2-hydratase: FE840_002300.
- Spheroidenone <=> Hydroxyspheroidenone. Spheroidenone + H2O <=> Hydroxyspheroidenone (R07539, EC 4.2.1.131). Catalysed by carotenoid 1,2-hydratase: FE840_002300.
- Dimethylallyl diphosphate <=> tRNA containing 6-isopentenyladenosine. Dimethylallyl diphosphate + tRNA adenine <=> Diphosphate + tRNA containing 6-isopentenyladenosine (R01122, EC 2.5.1.75). Catalysed by tRNA dimethylallyltransferase: miaA (FE840_015275).
- 3-Methyl-2-oxobutanoic acid <=> [Dihydrolipoyllysine-residue (2-methylpropanoyl)transferase] S-(2-methylpropanoyl)dihydrolipoyllysine. 3-Methyl-2-oxobutanoic acid + Enzyme N6-(lipoyl)lysine <=> [Dihydrolipoyllysine-residue (2-methylpropanoyl)transferase] S-(2-methylpropanoyl)dihydrolipoyllysine + CO2 (R01701, EC 1.2.4.4). Catalysed by 2-oxoisovalerate dehydrogenase E1 component subunit alpha: FE840_020305; 2-oxoisovalerate dehydrogenase E1 component subunit beta: FE840_020300.
- 2-Oxobutanoate <=> 2-(alpha-Hydroxypropyl)thiamine diphosphate. 2-Oxobutanoate + Thiamin diphosphate <=> 2-(alpha-Hydroxypropyl)thiamine diphosphate + CO2 (R10996, EC 1.2.4.4). Catalysed by 2-oxoisovalerate dehydrogenase E1 component subunit alpha: FE840_020305; 2-oxoisovalerate dehydrogenase E1 component subunit beta: FE840_020300.
- 2-(alpha-Hydroxypropyl)thiamine diphosphate <=> Enzyme N6-(S-propyldihydrolipoyl)lysine. 2-(alpha-Hydroxypropyl)thiamine diphosphate + Enzyme N6-(lipoyl)lysine <=> Enzyme N6-(S-propyldihydrolipoyl)lysine + Thiamin diphosphate (R10997, EC 1.2.4.4). Catalysed by 2-oxoisovalerate dehydrogenase E1 component subunit alpha: FE840_020305; 2-oxoisovalerate dehydrogenase E1 component subunit beta: FE840_020300.
- (S)-3-Methyl-2-oxopentanoic acid <=> [Dihydrolipoyllysine-residue (2-methylpropanoyl)transferase] S-(2-methylbutanoyl)dihydrolipoyllysine. (S)-3-Methyl-2-oxopentanoic acid + Enzyme N6-(lipoyl)lysine <=> [Dihydrolipoyllysine-residue (2-methylpropanoyl)transferase] S-(2-methylbutanoyl)dihydrolipoyllysine + CO2 (R04225, EC 1.2.4.4). Catalysed by 2-oxoisovalerate dehydrogenase E1 component subunit alpha: FE840_020305; 2-oxoisovalerate dehydrogenase E1 component subunit beta: FE840_020300.
- (S)-2-Methylbutanoyl-CoA <=> [Dihydrolipoyllysine-residue (2-methylpropanoyl)transferase] S-(2-methylbutanoyl)dihydrolipoyllysine. (S)-2-Methylbutanoyl-CoA + Enzyme N6-(dihydrolipoyl)lysine <=> CoA + [Dihydrolipoyllysine-residue (2-methylpropanoyl)transferase] S-(2-methylbutanoyl)dihydrolipoyllysine (R03174, EC 2.3.1.168). Catalysed by 2-oxoisovalerate dehydrogenase E2 component (dihydrolipoyl transacylase): FE840_020295.
- alpha-D-Glucose <=> D-Fructose (R00878, EC 5.3.1.5). Catalysed by xylose isomerase: xylA (FE840_001520).
- D-Fructose <=> D-Fructose 6-phosphate. ATP + D-Fructose <=> ADP + D-Fructose 6-phosphate (R00760, EC 2.7.1.4). Catalysed by fructokinase: FE840_006730.
- D-Fructose 1-phosphate <=> Glycerone phosphate. D-Fructose 1-phosphate <=> Glycerone phosphate + D-Glyceraldehyde (R02568, EC 4.1.2.13). Catalysed by fructose-bisphosphate aldolase, class I: FE840_000005.
- D-Mannose <=> D-Mannose 6-phosphate. Protein N(pi)-phospho-L-histidine + D-Mannose <=> Protein histidine + D-Mannose 6-phosphate (R02630, EC 2.7.1.191). Catalysed by mannose PTS system EIIA component: FE840_004605.
- alpha-D-Glucose <=> beta-D-Glucose (R01602, EC 5.1.3.3). Catalysed by aldose 1-epimerase: FE840_004035.
- beta-D-Glucose <=> beta-D-Glucose 6-phosphate. ATP + beta-D-Glucose <=> ADP + beta-D-Glucose 6-phosphate (R01600, EC 2.7.1.2). Catalysed by glucokinase: FE840_005545.
- CTP <=> CMP. CTP + H2O <=> CMP + Diphosphate (R00515, EC 3.6.1.9). Catalysed by nucleoside triphosphate diphosphatase: mazG.
- CMP <=> Cytidine. CMP + H2O <=> Cytidine + Orthophosphate (R00511, EC 3.1.3.5). Catalysed by 5'/3'-nucleotidase: surE; 5'-nucleotidase / UDP-sugar diphosphatase: FE840_000210.
- Cytidine <=> Uridine. Cytidine + H2O <=> Uridine + Ammonia (R01878, EC 3.5.4.5). Catalysed by cytidine deaminase: FE840_005705.
- Uracil <=> Cytosine. Cytosine + H2O <=> Uracil + Ammonia (R00974, EC 3.5.4.1). Catalysed by cytosine/creatinine deaminase: FE840_019140.
- Uracil <=> Pseudouridine 5'-phosphate. Uracil + D-Ribose 5-phosphate <=> Pseudouridine 5'-phosphate + H2O (R01055, EC 4.2.1.70). Catalysed by pseudouridylate synthase: FE840_014760.
- CDP <=> CMP. ATP + CMP <=> ADP + CDP (R00512, EC 2.7.4.25). Catalysed by CMP/dCMP kinase: FE840_005195.
- dCTP <=> dUTP. dCTP + H2O <=> dUTP + Ammonia (R02325, EC 3.5.4.13). Catalysed by dCTP deaminase: FE840_006860.
- dUDP <=> dUMP. ATP + dUMP <=> ADP + dUDP (R02098, EC 2.7.4.9). Catalysed by dTMP kinase: FE840_013545.
- L-Lysine <=> (3S)-3,6-Diaminohexanoate (R00461, EC 5.4.3.2). Catalysed by lysine 2,3-aminomutase: FE840_000775.
- D-Lysine <=> 6-Amino-2-oxohexanoate. D-Lysine + 2-Oxo acid <=> 6-Amino-2-oxohexanoate + D-Amino acid (R02851, EC 2.6.1.21). Catalysed by D-alanine transaminase: FE840_013190.
- L-Serine <=> Dehydroalanine. L-Serine <=> Dehydroalanine + H2O (R00590, EC 4.3.1.17). Catalysed by L-serine dehydratase: FE840_013975; L-serine/L-threonine ammonia-lyase: FE840_003975.
- L-Serine <=> 5,10-Methylenetetrahydromethanopterin. L-Serine + 5,6,7,8-Tetrahydromethanopterin <=> 5,10-Methylenetetrahydromethanopterin + Glycine + H2O (R09099, EC 2.1.2.1). Catalysed by glycine hydroxymethyltransferase: FE840_011155.
- N-Acetyl-D-glucosamine <=> N-Acetyl-alpha-D-glucosamine 1-phosphate. N-Acetyl-D-glucosamine + ATP <=> N-Acetyl-alpha-D-glucosamine 1-phosphate + ADP (R08968, EC 2.7.1.162, 2.7.1.-). Catalysed by N-acetylmuramate 1-kinase: tsaE.
- Chitobiose <=> N-Acetyl-D-glucosamine. Chitobiose + H2O <=> 2 N-Acetyl-D-glucosamine (R00022, EC 3.2.1.52). Catalysed by beta-N-acetylhexosaminidase: nagZ (FE840_012490); hexosaminidase: FE840_020575.
- Uroporphyrinogen I <=> Coproporphyrinogen I. Uroporphyrinogen I <=> Coproporphyrinogen I + 4 CO2 (R04972, EC 4.1.1.37). Catalysed by uroporphyrinogen decarboxylase: FE840_004455.
